One subsystem of GCA_001314995.1 (dienerlab/2026_strain_course), a genome-scale metabolic model of an organism or community that the file does not name: 4 reactions and 1 gene.

- 2 H2O2 → 2 H2O + O2 in the cytosol. hydrogen-peroxide:hydrogen-peroxide oxidoreductase (EC 1.11.1.6, 1.11.1.21), encoded by CP012938_1_1990.
- H2O2 + Methanol → 2 H2O + Formaldehyde in the cytosol. methanol:hydrogen-peroxide oxidoreductase (EC 1.11.1.6, 1.11.1.21), encoded by CP012938_1_1990.
- 3 O2 + 2 3-Hydroxyanthranilate → 3 H2O2 + Cinnavalininate in the cytosol. Hydorogen-peroxide:hydrogen-peroxide oxidoreductase (EC 1.11.1.6, 1.11.1.21), encoded by CP012938_1_1990.
- 4 O2 + 2 3-Hydroxyanthranilate → 2 H+ + 2 H2O2 + 2 O2- + Cinnavalininate in the cytosol. Hydorogen-peroxide:hydrogen-peroxide oxidoreductase (EC 1.11.1.6, 1.11.1.21), encoded by CP012938_1_1990.

Subsystem: PWY2